One subsystem of iJO1366_updated (auz107/DS_Lab), a genome-scale metabolic model of Escherichia coli str. K-12 substr. MG1655: 246 reactions and 24 genes (part 2 of 2).

reaction | equation | compartment | EC | gene rule | PMID
2-acyl-glycerophospho-glycerol acyltransferase (n-C18:1) | 2-Acyl-sn-glycero-3-phosphoglycerol (n-C18:1) + ATP + octadecenoate (n-C18:1) => AMP + Phosphatidylglycerol (dioctadec-11-enoyl, n-C18:1) + Diphosphate | cytoplasm | 2.3.1.40 | aas | -
aldose reductase (acetol) | Acetol + H+ + NADH => (R)-Propane-1,2-diol + NAD+ | cytoplasm | - | gldA | -
Glycerophosphodiester phosphodiesterase (Glycerophosphocholine) | sn-Glycero-3-phosphocholine + H2O => Choline + Glycerol 3-phosphate + H+ | cytoplasm | 3.1.4.46 | ugpQ | -
Glycerophosphodiester phosphodiesterase (Glycerophosphocholine) | sn-Glycero-3-phosphocholine + H2O => Choline + Glycerol 3-phosphate + H+ | periplasm | 3.1.4.46 | glpQ | -
Glycerophosphodiester phosphodiesterase (Glycerophosphoserine) | Glycerophosphoserine + H2O => Glycerol 3-phosphate + H+ + L-Serine | cytoplasm | 3.1.4.46 | ugpQ | -
Glycerophosphodiester phosphodiesterase (Glycerophosphoserine) | Glycerophosphoserine + H2O => Glycerol 3-phosphate + H+ + L-Serine | periplasm | 3.1.4.46 | glpQ | -
Glycerophosphodiester phosphodiesterase (Glycerophosphoinositol) | sn-Glycero-3-phospho-1-inositol + H2O => Glycerol 3-phosphate + H+ + myo-Inositol | cytoplasm | 3.1.4.46 | ugpQ | -
Glycerophosphodiester phosphodiesterase (Glycerophosphoinositol) | sn-Glycero-3-phospho-1-inositol + H2O => Glycerol 3-phosphate + H+ + myo-Inositol | periplasm | 3.1.4.46 | glpQ | -
Lysophospholipase L2 (2-acylglycerophosphotidate, n-C12:0) | 2-dodecanoyl-sn-glycerol 3-phosphate + H2O => Dodecanoate (n-C12:0) + Glycerol 3-phosphate + 2 H+ | cytoplasm | 3.1.1.5 | pldB | -
Lysophospholipase L2 (2-acylglycerophosphotidate, n-C14:0) | 2-tetradecanoyl-sn-glycerol 3-phosphate + H2O => Glycerol 3-phosphate + 2 H+ + tetradecanoate (n-C14:0) | cytoplasm | 3.1.1.5 | pldB | -
Lysophospholipase L2 (2-acylglycerophosphotidate, n-C14:1) | 2-tetradec-7-enoyl-sn-glycerol 3-phosphate + H2O => Glycerol 3-phosphate + 2 H+ + tetradecenoate (n-C14:1) | cytoplasm | 3.1.1.5 | pldB | -
Lysophospholipase L2 (2-acylglycerophosphotidate, n-C16:0) | 2-hexadecanoyl-sn-glycerol 3-phosphate + H2O => Glycerol 3-phosphate + 2 H+ + Hexadecanoate (n-C16:0) | cytoplasm | 3.1.1.5 | pldB | -
Lysophospholipase L2 (2-acylglycerophosphotidate, n-C16:1) | 2-hexadec-9-enoyl-sn-glycerol 3-phosphate + H2O => Glycerol 3-phosphate + 2 H+ + Hexadecenoate (n-C16:1) | cytoplasm | 3.1.1.5 | pldB | -
Lysophospholipase L2 (2-acylglycerophosphotidate, n-C18:0) | 2-octadecanoyl-sn-glycerol 3-phosphate + H2O => Glycerol 3-phosphate + 2 H+ + octadecanoate (n-C18:0) | cytoplasm | 3.1.1.5 | pldB | -
Lysophospholipase L2 (2-acylglycerophosphotidate, n-C18:1) | 2-octadec-11-enoyl-sn-glycerol 3-phosphate + H2O => Glycerol 3-phosphate + 2 H+ + octadecenoate (n-C18:1) | cytoplasm | 3.1.1.5 | pldB | -
Lysophospholipase L2 (2-acylglycerophosphoethanolamine, n-C12:0) | 2-Acyl-sn-glycero-3-phosphoethanolamine (n-C12:0) + H2O => Dodecanoate (n-C12:0) + sn-Glycero-3-phosphoethanolamine + H+ | cytoplasm | 3.1.1.5 | pldB | -
Lysophospholipase L2 (2-acylglycerophosphoethanolamine, n-C14:0) | 2-Acyl-sn-glycero-3-phosphoethanolamine (n-C14:0) + H2O => sn-Glycero-3-phosphoethanolamine + H+ + tetradecanoate (n-C14:0) | cytoplasm | 3.1.1.5 | pldB | -
Lysophospholipase L2 (2-acylglycerophosphoethanolamine, n-C14:1) | 2-Acyl-sn-glycero-3-phosphoethanolamine (n-C14:1) + H2O => sn-Glycero-3-phosphoethanolamine + H+ + tetradecenoate (n-C14:1) | cytoplasm | 3.1.1.5 | pldB | -
Lysophospholipase L2 (2-acylglycerophosphoethanolamine, n-C16:0) | 2-Acyl-sn-glycero-3-phosphoethanolamine (n-C16:0) + H2O => sn-Glycero-3-phosphoethanolamine + H+ + Hexadecanoate (n-C16:0) | cytoplasm | 3.1.1.5 | pldB | -
Lysophospholipase L2 (2-acylglycerophosphoethanolamine, n-C16:1) | 2-Acyl-sn-glycero-3-phosphoethanolamine (n-C16:1) + H2O => sn-Glycero-3-phosphoethanolamine + H+ + Hexadecenoate (n-C16:1) | cytoplasm | 3.1.1.5 | pldB | -
Lysophospholipase L2 (2-acylglycerophosphoethanolamine, n-C18:0) | 2-Acyl-sn-glycero-3-phosphoethanolamine (n-C18:0) + H2O => sn-Glycero-3-phosphoethanolamine + H+ + octadecanoate (n-C18:0) | cytoplasm | 3.1.1.5 | pldB | -
Lysophospholipase L2 (2-acylglycerophosphoethanolamine, n-C18:1) | 2-Acyl-sn-glycero-3-phosphoethanolamine (n-C18:1) + H2O => sn-Glycero-3-phosphoethanolamine + H+ + octadecenoate (n-C18:1) | cytoplasm | 3.1.1.5 | pldB | -
Lysophospholipase L2 (2-acylglycerophosphoglycerol, n-C12:0) | 2-Acyl-sn-glycero-3-phosphoglycerol (n-C12:0) + H2O => Dodecanoate (n-C12:0) + Glycerophosphoglycerol + H+ | cytoplasm | 3.1.1.5 | pldB | -
Lysophospholipase L2 (2-acylglycerophosphoglycerol, n-C14:0) | 2-Acyl-sn-glycero-3-phosphoglycerol (n-C14:0) + H2O => Glycerophosphoglycerol + H+ + tetradecanoate (n-C14:0) | cytoplasm | 3.1.1.5 | pldB | -
Lysophospholipase L2 (2-acylglycerophosphoglycerol, n-C14:1) | 2-Acyl-sn-glycero-3-phosphoglycerol (n-C14:1) + H2O => Glycerophosphoglycerol + H+ + tetradecenoate (n-C14:1) | cytoplasm | 3.1.1.5 | pldB | -
Lysophospholipase L2 (2-acylglycerophosphoglycerol, n-C16:0) | 2-Acyl-sn-glycero-3-phosphoglycerol (n-C16:0) + H2O => Glycerophosphoglycerol + H+ + Hexadecanoate (n-C16:0) | cytoplasm | 3.1.1.5 | pldB | -
Lysophospholipase L2 (2-acylglycerophosphoglycerol, n-C16:1) | 2-Acyl-sn-glycero-3-phosphoglycerol (n-C16:1) + H2O => Glycerophosphoglycerol + H+ + Hexadecenoate (n-C16:1) | cytoplasm | 3.1.1.5 | pldB | -
Lysophospholipase L2 (2-acylglycerophosphoglycerol, n-C18:0) | 2-Acyl-sn-glycero-3-phosphoglycerol (n-C18:0) + H2O => Glycerophosphoglycerol + H+ + octadecanoate (n-C18:0) | cytoplasm | 3.1.1.5 | pldB | -
Lysophospholipase L2 (2-acylglycerophosphoglycerol, n-C18:1) | 2-Acyl-sn-glycero-3-phosphoglycerol (n-C18:1) + H2O => Glycerophosphoglycerol + H+ + octadecenoate (n-C18:1) | cytoplasm | 3.1.1.5 | pldB | -
phosphatidylglycerol phosphate phosphatase (periplasm, n-C14:0) | H2O + Phosphatidylglycerophosphate (didodecanoyl, n-C12:0) => Phosphatidylglycerol (didodecanoyl, n-C12:0) + Phosphate | periplasm | 3.1.3.27 | pgpA or pgpB | -
cardiolipin synthase (periplasmic, n-C12:0) | 2 Phosphatidylglycerol (didodecanoyl, n-C12:0) <=> cardiolipin (tetradodecanoyl, n-C12:0) + Glycerol | periplasm | - | clsB or clsA | -
cardiolipin hydrolase (periplasm, n-C12:0) | cardiolipin (tetradodecanoyl, n-C12:0) + H2O => H+ + 1,2-didodecanoyl-sn-glycerol 3-phosphate + Phosphatidylglycerol (didodecanoyl, n-C12:0) | periplasm | - | - | -
Phosphatidate phosphatase (periplasmic, n-C12:0) | H2O + 1,2-didodecanoyl-sn-glycerol 3-phosphate => 1,2-Diacyl-sn-glycerol (didodecanoyl, n-C12:0) + Phosphate | periplasm | 3.1.3.4 | pgpB | -
Phospholipase A1 (phosphatidate, n-C12:0) (periplasm) | H2O + 1,2-didodecanoyl-sn-glycerol 3-phosphate => 2-dodecanoyl-sn-glycerol 3-phosphate + Dodecanoate (n-C12:0) | periplasm | 3.1.1.32 | pldA | -
Phospholipase A2 (phosphatidate, n-C12:0) (periplasm) | H2O + 1,2-didodecanoyl-sn-glycerol 3-phosphate => 1-dodecanoyl-sn-glycerol 3-phosphate + Dodecanoate (n-C12:0) + H+ | periplasm | 3.1.1.4 | pldA | -
Lysophospholipase L1 (2-acylglycerophosphotidate, n-C12:0) (periplasm) | 1-dodecanoyl-sn-glycerol 3-phosphate + H2O => Dodecanoate (n-C12:0) + Glycerol 3-phosphate + H+ | periplasm | 3.1.1.5 | tesA | -
Phospholipase A1 (phosphatidylglycerol, n-C12:0) (periplasm) | H2O + Phosphatidylglycerol (didodecanoyl, n-C12:0) => 2-Acyl-sn-glycero-3-phosphoglycerol (n-C12:0) + Dodecanoate (n-C12:0) + H+ | periplasm | 3.1.1.32 | pldA | -
Phospholipase A2 (phosphatidylglycerol, n-C12:0) (periplasm) | H2O + Phosphatidylglycerol (didodecanoyl, n-C12:0) => 1-Acyl-sn-glycero-3-phosphoglycerol (n-C12:0) + Dodecanoate (n-C12:0) + H+ | periplasm | 3.1.1.4 | pldA | -
Lysophospholipase L1 (2-acylglycerophosphoglycerol, n-C12:0) (periplasm) | 1-Acyl-sn-glycero-3-phosphoglycerol (n-C12:0) + H2O => Dodecanoate (n-C12:0) + Glycerophosphoglycerol + H+ | periplasm | 3.1.1.5 | tesA | -
Glycerophosphodiester phosphodiesterase (Glycerophosphoglycerol) | Glycerophosphoglycerol + H2O => Glycerol + Glycerol 3-phosphate + H+ | periplasm | 3.1.4.46 | glpQ | -
cardiolipin synthase (periplasmic, n-C14:0) | 2 Phosphatidylglycerol (ditetradecanoyl, n-C14:0) <=> cardiolipin (tetratetradecanoyl, n-C14:0) + Glycerol | periplasm | - | clsA or clsB | -
cardiolipin hydrolase (periplasm, n-C14:0) | cardiolipin (tetratetradecanoyl, n-C14:0) + H2O => H+ + 1,2-ditetradecanoyl-sn-glycerol 3-phosphate + Phosphatidylglycerol (ditetradecanoyl, n-C14:0) | periplasm | - | - | -
Phosphatidate phosphatase (periplasmic, n-C14:0) | H2O + 1,2-ditetradecanoyl-sn-glycerol 3-phosphate => 1,2-Diacyl-sn-glycerol (ditetradecanoyl, n-C14:0) + Phosphate | periplasm | 3.1.3.4 | pgpB | -
Phospholipase A1 (phosphatidate, n-C14:0) (periplasm) | H2O + 1,2-ditetradecanoyl-sn-glycerol 3-phosphate => 2-tetradecanoyl-sn-glycerol 3-phosphate + tetradecanoate (n-C14:0) | periplasm | 3.1.1.32 | pldA | -
Phospholipase A2 (phosphatidate, n-C14:0) (periplasm) | H2O + 1,2-ditetradecanoyl-sn-glycerol 3-phosphate => 1-tetradecanoyl-sn-glycerol 3-phosphate + H+ + tetradecanoate (n-C14:0) | periplasm | 3.1.1.4 | pldA | -
Lysophospholipase L1 (2-acylglycerophosphotidate, n-C14:0) (periplasm) | 1-tetradecanoyl-sn-glycerol 3-phosphate + H2O => Glycerol 3-phosphate + H+ + tetradecanoate (n-C14:0) | periplasm | 3.1.1.5 | tesA | -
Phospholipase A1 (phosphatidylglycerol, n-C14:0) (periplasm) | H2O + Phosphatidylglycerol (ditetradecanoyl, n-C14:0) => 2-Acyl-sn-glycero-3-phosphoglycerol (n-C14:0) + H+ + tetradecanoate (n-C14:0) | periplasm | 3.1.1.32 | pldA | -
Phospholipase A2 (phosphatidylglycerol, n-C14:0) (periplasm) | H2O + Phosphatidylglycerol (ditetradecanoyl, n-C14:0) => 1-Acyl-sn-glycero-3-phosphoglycerol (n-C14:0) + H+ + tetradecanoate (n-C14:0) | periplasm | 3.1.1.4 | pldA | -
Lysophospholipase L1 (2-acylglycerophosphoglycerol, n-C14:0) (periplasm) | 1-Acyl-sn-glycero-3-phosphoglycerol (n-C14:0) + H2O => Glycerophosphoglycerol + H+ + tetradecanoate (n-C14:0) | periplasm | 3.1.1.5 | tesA | -
cardiolipin synthase (periplasmic, n-C14:1) | 2 Phosphatidylglycerol (ditetradec-7-enoyl, n-C14:1) <=> cardiolipin (tetratetradec-7-enoyl, n-C14:1) + Glycerol | periplasm | - | clsB or clsA | -
cardiolipin hydrolase (periplasm, n-C14:1) | cardiolipin (tetratetradec-7-enoyl, n-C14:1) + H2O => H+ + 1,2-ditetradec-7-enoyl-sn-glycerol 3-phosphate + Phosphatidylglycerol (ditetradec-7-enoyl, n-C14:1) | periplasm | - | - | -
Phosphatidate phosphatase (periplasmic, n-C14:1) | H2O + 1,2-ditetradec-7-enoyl-sn-glycerol 3-phosphate => 1,2-Diacyl-sn-glycerol (ditetradec-7-enoyl, n-C14:1) + Phosphate | periplasm | 3.1.3.4 | pgpB | -
Phospholipase A1 (phosphatidate, n-C14:1) (periplasm) | H2O + 1,2-ditetradec-7-enoyl-sn-glycerol 3-phosphate => 2-tetradec-7-enoyl-sn-glycerol 3-phosphate + tetradecenoate (n-C14:1) | periplasm | 3.1.1.32 | pldA | -
Phospholipase A2 (phosphatidate, n-C14:1) (periplasm) | H2O + 1,2-ditetradec-7-enoyl-sn-glycerol 3-phosphate => 1-tetradec-7-enoyl-sn-glycerol 3-phosphate + H+ + tetradecenoate (n-C14:1) | periplasm | 3.1.1.4 | pldA | -
Lysophospholipase L1 (2-acylglycerophosphotidate, n-C14:1) (periplasm) | 1-tetradec-7-enoyl-sn-glycerol 3-phosphate + H2O => Glycerol 3-phosphate + H+ + tetradecenoate (n-C14:1) | periplasm | 3.1.1.5 | tesA | -
Phospholipase A1 (phosphatidylglycerol, n-C14:1) (periplasm) | H2O + Phosphatidylglycerol (ditetradec-7-enoyl, n-C14:1) => 2-Acyl-sn-glycero-3-phosphoglycerol (n-C14:1) + H+ + tetradecenoate (n-C14:1) | periplasm | 3.1.1.32 | pldA | -
Phospholipase A2 (phosphatidylglycerol, n-C14:1) (periplasm) | H2O + Phosphatidylglycerol (ditetradec-7-enoyl, n-C14:1) => 1-Acyl-sn-glycero-3-phosphoglycerol (n-C14:1) + H+ + tetradecenoate (n-C14:1) | periplasm | 3.1.1.4 | pldA | -
Lysophospholipase L1 (2-acylglycerophosphoglycerol, n-C14:1) (periplasm) | 1-Acyl-sn-glycero-3-phosphoglycerol (n-C14:1) + H2O => Glycerophosphoglycerol + H+ + tetradecenoate (n-C14:1) | periplasm | 3.1.1.5 | tesA | -
cardiolipin synthase (periplasmic, n-C16:0) | 2 Phosphatidylglycerol (dihexadecanoyl, n-C16:0) <=> cardiolipin (tetrahexadecanoyl, n-C16:0) + Glycerol | periplasm | - | clsB or clsA | -
cardiolipin hydrolase (periplasm, n-C16:0) | cardiolipin (tetrahexadecanoyl, n-C16:0) + H2O => H+ + 1,2-dihexadecanoyl-sn-glycerol 3-phosphate + Phosphatidylglycerol (dihexadecanoyl, n-C16:0) | periplasm | - | - | -
Phosphatidate phosphatase (periplasmic, n-C16:0) | H2O + 1,2-dihexadecanoyl-sn-glycerol 3-phosphate => 1,2-Diacyl-sn-glycerol (dihexadecanoyl, n-C16:0) + Phosphate | periplasm | 3.1.3.4 | pgpB | -
Phospholipase A1 (phosphatidate, n-C16:0) (periplasm) | H2O + 1,2-dihexadecanoyl-sn-glycerol 3-phosphate => 2-hexadecanoyl-sn-glycerol 3-phosphate + Hexadecanoate (n-C16:0) | periplasm | 3.1.1.32 | pldA | -
Phospholipase A2 (phosphatidate, n-C16:0) (periplasm) | H2O + 1,2-dihexadecanoyl-sn-glycerol 3-phosphate => 1-hexadecanoyl-sn-glycerol 3-phosphate + H+ + Hexadecanoate (n-C16:0) | periplasm | 3.1.1.4 | pldA | -
Lysophospholipase L1 (2-acylglycerophosphotidate, n-C16:0) (periplasm) | 1-hexadecanoyl-sn-glycerol 3-phosphate + H2O => Glycerol 3-phosphate + H+ + Hexadecanoate (n-C16:0) | periplasm | 3.1.1.5 | tesA | -
Phospholipase A1 (phosphatidylglycerol, n-C16:0) (periplasm) | H2O + Phosphatidylglycerol (dihexadecanoyl, n-C16:0) => 2-Acyl-sn-glycero-3-phosphoglycerol (n-C16:0) + H+ + Hexadecanoate (n-C16:0) | periplasm | 3.1.1.32 | pldA | -
Phospholipase A2 (phosphatidylglycerol, n-C16:0) (periplasm) | H2O + Phosphatidylglycerol (dihexadecanoyl, n-C16:0) => 1-Acyl-sn-glycero-3-phosphoglycerol (n-C16:0) + H+ + Hexadecanoate (n-C16:0) | periplasm | 3.1.1.4 | pldA | -
Lysophospholipase L1 (2-acylglycerophosphoglycerol, n-C16:0) (periplasm) | 1-Acyl-sn-glycero-3-phosphoglycerol (n-C16:0) + H2O => Glycerophosphoglycerol + H+ + Hexadecanoate (n-C16:0) | periplasm | 3.1.1.5 | tesA | -
cardiolipin synthase (periplasmic, n-C16:1) | 2 Phosphatidylglycerol (dihexadec-9-enoyl, n-C16:1) <=> cardiolipin (tetrahexadec-9-enoyl, n-C16:1) + Glycerol | periplasm | - | clsA or clsB | -
cardiolipin hydrolase (periplasm, n-C16:1) | cardiolipin (tetrahexadec-9-enoyl, n-C16:1) + H2O => H+ + 1,2-dihexadec-9-enoyl-sn-glycerol 3-phosphate + Phosphatidylglycerol (dihexadec-9-enoyl, n-C16:1) | periplasm | - | - | -
Phosphatidate phosphatase (periplasmic, n-C16:1) | H2O + 1,2-dihexadec-9-enoyl-sn-glycerol 3-phosphate => 1,2-Diacyl-sn-glycerol (dihexadec-9-enoyl, n-C16:1) + Phosphate | periplasm | 3.1.3.4 | pgpB | -
Phospholipase A1 (phosphatidate, n-C16:1) (periplasm) | H2O + 1,2-dihexadec-9-enoyl-sn-glycerol 3-phosphate => 2-hexadec-9-enoyl-sn-glycerol 3-phosphate + Hexadecenoate (n-C16:1) | periplasm | 3.1.1.32 | pldA | -
Phospholipase A2 (phosphatidate, n-C16:1) (periplasm) | H2O + 1,2-dihexadec-9-enoyl-sn-glycerol 3-phosphate => 1-hexadec-9-enoyl-sn-glycerol 3-phosphate + H+ + Hexadecenoate (n-C16:1) | periplasm | 3.1.1.4 | pldA | -
Lysophospholipase L1 (2-acylglycerophosphotidate, n-C16:1) (periplasm) | 1-hexadec-9-enoyl-sn-glycerol 3-phosphate + H2O => Glycerol 3-phosphate + H+ + Hexadecenoate (n-C16:1) | periplasm | 3.1.1.5 | tesA | -
Phospholipase A1 (phosphatidylglycerol, n-C16:1) (periplasm) | H2O + Phosphatidylglycerol (dihexadec-9-enoyl, n-C16:1) => 2-Acyl-sn-glycero-3-phosphoglycerol (n-C16:1) + H+ + Hexadecenoate (n-C16:1) | periplasm | 3.1.1.32 | pldA | -
Phospholipase A2 (phosphatidylglycerol, n-C16:1) (periplasm) | H2O + Phosphatidylglycerol (dihexadec-9-enoyl, n-C16:1) => 1-Acyl-sn-glycero-3-phosphoglycerol (n-C16:1) + H+ + Hexadecenoate (n-C16:1) | periplasm | 3.1.1.4 | pldA | -
Lysophospholipase L1 (2-acylglycerophosphoglycerol, n-C16:1) (periplasm) | 1-Acyl-sn-glycero-3-phosphoglycerol (n-C16:1) + H2O => Glycerophosphoglycerol + H+ + Hexadecenoate (n-C16:1) | periplasm | 3.1.1.5 | tesA | -
cardiolipin synthase (periplasmic, n-C18:0) | 2 Phosphatidylglycerol (dioctadecanoyl, n-C18:0) <=> cardiolipin (tetraoctadecanoyl, n-C18:0) + Glycerol | periplasm | - | clsB or clsA | -
cardiolipin hydrolase (periplasm, n-C18:0) | cardiolipin (tetraoctadecanoyl, n-C18:0) + H2O => H+ + 1,2-dioctadecanoyl-sn-glycerol 3-phosphate + Phosphatidylglycerol (dioctadecanoyl, n-C18:0) | periplasm | - | - | -
Phosphatidate phosphatase (periplasmic, n-C18:0) | H2O + 1,2-dioctadecanoyl-sn-glycerol 3-phosphate => 1,2-Diacyl-sn-glycerol (dioctadecanoyl, n-C18:0) + Phosphate | periplasm | 3.1.3.4 | pgpB | -
Phospholipase A1 (phosphatidate, n-C18:0) (periplasm) | H2O + 1,2-dioctadecanoyl-sn-glycerol 3-phosphate => 2-octadecanoyl-sn-glycerol 3-phosphate + octadecanoate (n-C18:0) | periplasm | 3.1.1.32 | pldA | -
Phospholipase A2 (phosphatidate, n-C18:0) (periplasm) | H2O + 1,2-dioctadecanoyl-sn-glycerol 3-phosphate => 1-octadecanoyl-sn-glycerol 3-phosphate + H+ + octadecanoate (n-C18:0) | periplasm | 3.1.1.4 | pldA | -
Lysophospholipase L1 (2-acylglycerophosphotidate, n-C18:0) (periplasm) | 1-octadecanoyl-sn-glycerol 3-phosphate + H2O => Glycerol 3-phosphate + H+ + octadecanoate (n-C18:0) | periplasm | 3.1.1.5 | tesA | -
Phospholipase A1 (phosphatidylglycerol, n-C18:0) (periplasm) | H2O + Phosphatidylglycerol (dioctadecanoyl, n-C18:0) => 2-Acyl-sn-glycero-3-phosphoglycerol (n-C18:0) + H+ + octadecanoate (n-C18:0) | periplasm | 3.1.1.32 | pldA | -
Phospholipase A2 (phosphatidylglycerol, n-C18:0) (periplasm) | H2O + Phosphatidylglycerol (dioctadecanoyl, n-C18:0) => 1-Acyl-sn-glycero-3-phosphoglycerol (n-C18:0) + H+ + octadecanoate (n-C18:0) | periplasm | 3.1.1.4 | pldA | -
Lysophospholipase L1 (2-acylglycerophosphoglycerol, n-C18:0) (periplasm) | 1-Acyl-sn-glycero-3-phosphoglycerol (n-C18:0) + H2O => Glycerophosphoglycerol + H+ + octadecanoate (n-C18:0) | periplasm | 3.1.1.5 | tesA | -
cardiolipin synthase (periplasmic, n-C18:1) | 2 Phosphatidylglycerol (dioctadec-11-enoyl, n-C18:1) <=> cardiolipin (tetraoctadec-11-enoyl, n-C18:1) + Glycerol | periplasm | - | clsB or clsA | -
cardiolipin hydrolase (periplasm, n-C18:1) | cardiolipin (tetraoctadec-11-enoyl, n-C18:1) + H2O => H+ + 1,2-dioctadec-11-enoyl-sn-glycerol 3-phosphate + Phosphatidylglycerol (dioctadec-11-enoyl, n-C18:1) | periplasm | - | - | -
Phosphatidate phosphatase (periplasmic, n-C18:1) | H2O + 1,2-dioctadec-11-enoyl-sn-glycerol 3-phosphate => 1,2-Diacyl-sn-glycerol (dioctadec-11-enoyl, n-C18:1) + Phosphate | periplasm | 3.1.3.4 | pgpB | -
Phospholipase A1 (phosphatidate, n-C18:1) (periplasm) | H2O + 1,2-dioctadec-11-enoyl-sn-glycerol 3-phosphate => 2-octadec-11-enoyl-sn-glycerol 3-phosphate + octadecenoate (n-C18:1) | periplasm | 3.1.1.32 | pldA | -
Phospholipase A2 (phosphatidate, n-C18:1) (periplasm) | H2O + 1,2-dioctadec-11-enoyl-sn-glycerol 3-phosphate => 1-octadec-11-enoyl-sn-glycerol 3-phosphate + H+ + octadecenoate (n-C18:1) | periplasm | 3.1.1.4 | pldA | -
Lysophospholipase L1 (2-acylglycerophosphotidate, n-C18:1) (periplasm) | 1-octadec-11-enoyl-sn-glycerol 3-phosphate + H2O => Glycerol 3-phosphate + H+ + octadecenoate (n-C18:1) | periplasm | 3.1.1.5 | tesA | -
Phospholipase A1 (phosphatidylglycerol, n-C18:1) (periplasm) | H2O + Phosphatidylglycerol (dioctadec-11-enoyl, n-C18:1) => 2-Acyl-sn-glycero-3-phosphoglycerol (n-C18:1) + H+ + octadecenoate (n-C18:1) | periplasm | 3.1.1.32 | pldA | -
Phospholipase A2 (phosphatidylglycerol, n-C18:1) (periplasm) | H2O + Phosphatidylglycerol (dioctadec-11-enoyl, n-C18:1) => 1-Acyl-sn-glycero-3-phosphoglycerol (n-C18:1) + H+ + octadecenoate (n-C18:1) | periplasm | 3.1.1.4 | pldA | -
Lysophospholipase L1 (2-acylglycerophosphoglycerol, n-C18:1) (periplasm) | 1-Acyl-sn-glycero-3-phosphoglycerol (n-C18:1) + H2O => Glycerophosphoglycerol + H+ + octadecenoate (n-C18:1) | periplasm | 3.1.1.5 | tesA | -
phosphatidylglycerol phosphate phosphatase (periplasm, n-C14:0) | H2O + Phosphatidylglycerophosphate (ditetradecanoyl, n-C14:0) => Phosphatidylglycerol (ditetradecanoyl, n-C14:0) + Phosphate | periplasm | 3.1.3.27 | pgpA or pgpB | -
phosphatidylglycerol phosphate phosphatase (periplasm, n-C14:1) | H2O + Phosphatidylglycerophosphate (ditetradec-7-enoyl, n-C14:1) => Phosphatidylglycerol (ditetradec-7-enoyl, n-C14:1) + Phosphate | periplasm | 3.1.3.27 | pgpA or pgpB | -
phosphatidylglycerol phosphate phosphatase (periplasm, n-C16:0) | H2O + Phosphatidylglycerophosphate (dihexadecanoyl, n-C16:0) => Phosphatidylglycerol (dihexadecanoyl, n-C16:0) + Phosphate | periplasm | 3.1.3.27 | pgpA or pgpB | -
phosphatidylglycerol phosphate phosphatase (periplasm, n-C16:1) | H2O + Phosphatidylglycerophosphate (dihexadec-9-enoyl, n-C16:1) => Phosphatidylglycerol (dihexadec-9-enoyl, n-C16:1) + Phosphate | periplasm | 3.1.3.27 | pgpA or pgpB | -
phosphatidylglycerol phosphate phosphatase (periplasm, n-C18:0) | H2O + Phosphatidylglycerophosphate (dioctadecanoyl, n-C18:0) => Phosphatidylglycerol (dioctadecanoyl, n-C18:0) + Phosphate | periplasm | 3.1.3.27 | pgpA or pgpB | -
phosphatidylglycerol phosphate phosphatase (periplasm, n-C18:1) | H2O + Phosphatidylglycerophosphate (dioctadec-11-enoyl, n-C18:1) => Phosphatidylglycerol (dioctadec-11-enoyl, n-C18:1) + Phosphate | periplasm | 3.1.3.27 | pgpA or pgpB | -
Phospholipase A1 (phosphatidylethanolamine, n-C12:0) (periplasm) | H2O + phosphatidylethanolamine (didodecanoyl, n-C12:0) => 2-Acyl-sn-glycero-3-phosphoethanolamine (n-C12:0) + Dodecanoate (n-C12:0) + H+ | periplasm | 3.1.1.32 | pldA | -
Phospholipase A1 (phosphatidylethanolamine, n-C14:0) (periplasm) | H2O + phosphatidylethanolamine (ditetradecanoyl, n-C14:0) => 2-Acyl-sn-glycero-3-phosphoethanolamine (n-C14:0) + H+ + tetradecanoate (n-C14:0) | periplasm | 3.1.1.32 | pldA | -
Phospholipase A1 (phosphatidylethanolamine, n-C14:1) (periplasm) | H2O + phosphatidylethanolamine (ditetradec-7-enoyl, n-C14:1) => 2-Acyl-sn-glycero-3-phosphoethanolamine (n-C14:1) + H+ + tetradecenoate (n-C14:1) | periplasm | 3.1.1.32 | pldA | -
Phospholipase A1 (phosphatidylethanolamine, n-C16:0) (periplasm) | H2O + phosphatidylethanolamine (dihexadecanoyl, n-C16:0) => 2-Acyl-sn-glycero-3-phosphoethanolamine (n-C16:0) + H+ + Hexadecanoate (n-C16:0) | periplasm | 3.1.1.32 | pldA | -
Phospholipase A1 (phosphatidylethanolamine, n-C16:1) (periplasm) | H2O + phosphatidylethanolamine (dihexadec-9enoyl, n-C16:1) => 2-Acyl-sn-glycero-3-phosphoethanolamine (n-C16:1) + H+ + Hexadecenoate (n-C16:1) | periplasm | 3.1.1.32 | pldA | -
Phospholipase A1 (phosphatidylethanolamine, n-C18:0) (periplasm) | H2O + phosphatidylethanolamine (dioctadecanoyl, n-C18:0) => 2-Acyl-sn-glycero-3-phosphoethanolamine (n-C18:0) + H+ + octadecanoate (n-C18:0) | periplasm | 3.1.1.32 | pldA | -
Phospholipase A1 (phosphatidylethanolamine, n-C18:1) (periplasm) | H2O + phosphatidylethanolamine (dioctadec-11-enoyl, n-C18:1) => 2-Acyl-sn-glycero-3-phosphoethanolamine (n-C18:1) + H+ + octadecenoate (n-C18:1) | periplasm | 3.1.1.32 | pldA | -
Phospholipase A2 (phosphatidylethanolamine, n-C12:0) (periplasm) | H2O + phosphatidylethanolamine (didodecanoyl, n-C12:0) => 1-Acyl-sn-glycero-3-phosphoethanolamine (n-C12:0) + Dodecanoate (n-C12:0) + H+ | periplasm | 3.1.1.4 | pldA | -
Lysophospholipase L1 (2-acylglycerophosphoethanolamine, n-C12:0) (periplasm) | 1-Acyl-sn-glycero-3-phosphoethanolamine (n-C12:0) + H2O => Dodecanoate (n-C12:0) + sn-Glycero-3-phosphoethanolamine + H+ | periplasm | 3.1.1.5 | tesA | -
Glycerophosphodiester phosphodiesterase (Glycerophosphoethanolamine) | sn-Glycero-3-phosphoethanolamine + H2O => Ethanolamine + Glycerol 3-phosphate + H+ | periplasm | 3.1.4.46 | glpQ | -
Phospholipase A2 (phosphatidylethanolamine, n-C14:0) (periplasm) | H2O + phosphatidylethanolamine (ditetradecanoyl, n-C14:0) => 1-Acyl-sn-glycero-3-phosphoethanolamine (n-C14:0) + H+ + tetradecanoate (n-C14:0) | periplasm | 3.1.1.4 | pldA | -
Lysophospholipase L1 (2-acylglycerophosphoethanolamine, n-C14:0) (periplasm) | 1-Acyl-sn-glycero-3-phosphoethanolamine (n-C14:0) + H2O => sn-Glycero-3-phosphoethanolamine + H+ + tetradecanoate (n-C14:0) | periplasm | 3.1.1.5 | tesA | -
Phospholipase A2 (phosphatidylethanolamine, n-C14:1) (periplasm) | H2O + phosphatidylethanolamine (ditetradec-7-enoyl, n-C14:1) => 1-Acyl-sn-glycero-3-phosphoethanolamine (n-C14:1) + H+ + tetradecenoate (n-C14:1) | periplasm | 3.1.1.4 | pldA | -
Lysophospholipase L1 (2-acylglycerophosphoethanolamine, n-C14:1) (periplasm) | 1-Acyl-sn-glycero-3-phosphoethanolamine (n-C14:1) + H2O => sn-Glycero-3-phosphoethanolamine + H+ + tetradecenoate (n-C14:1) | periplasm | 3.1.1.5 | tesA | -
Phospholipase A2 (phosphatidylethanolamine, n-C16:0) (periplasm) | H2O + phosphatidylethanolamine (dihexadecanoyl, n-C16:0) => 1-Acyl-sn-glycero-3-phosphoethanolamine (n-C16:0) + H+ + Hexadecanoate (n-C16:0) | periplasm | 3.1.1.4 | pldA | -
Lysophospholipase L1 (2-acylglycerophosphoethanolamine, n-C16:0) (periplasm) | 1-Acyl-sn-glycero-3-phosphoethanolamine (n-C16:0) + H2O => sn-Glycero-3-phosphoethanolamine + H+ + Hexadecanoate (n-C16:0) | periplasm | 3.1.1.5 | tesA | -
Phospholipase A2 (phosphatidylethanolamine, n-C16:1) (periplasm) | H2O + phosphatidylethanolamine (dihexadec-9enoyl, n-C16:1) => 1-Acyl-sn-glycero-3-phosphoethanolamine (n-C16:1) + H+ + Hexadecenoate (n-C16:1) | periplasm | 3.1.1.4 | pldA | -
Lysophospholipase L1 (2-acylglycerophosphoethanolamine, n-C16:1) (periplasm) | 1-Acyl-sn-glycero-3-phosphoethanolamine (n-C16:1) + H2O => sn-Glycero-3-phosphoethanolamine + H+ + Hexadecenoate (n-C16:1) | periplasm | 3.1.1.5 | tesA | -
Phospholipase A2 (phosphatidylethanolamine, n-C18:0) (periplasm) | H2O + phosphatidylethanolamine (dioctadecanoyl, n-C18:0) => 1-Acyl-sn-glycero-3-phosphoethanolamine (n-C18:0) + H+ + octadecanoate (n-C18:0) | periplasm | 3.1.1.4 | pldA | -
Lysophospholipase L1 (2-acylglycerophosphoethanolamine, n-C18:0) (periplasm) | 1-Acyl-sn-glycero-3-phosphoethanolamine (n-C18:0) + H2O => sn-Glycero-3-phosphoethanolamine + H+ + octadecanoate (n-C18:0) | periplasm | 3.1.1.5 | tesA | -
Phospholipase A2 (phosphatidylethanolamine, n-C18:1) (periplasm) | H2O + phosphatidylethanolamine (dioctadec-11-enoyl, n-C18:1) => 1-Acyl-sn-glycero-3-phosphoethanolamine (n-C18:1) + H+ + octadecenoate (n-C18:1) | periplasm | 3.1.1.4 | pldA | -
Lysophospholipase L1 (2-acylglycerophosphoethanolamine, n-C18:1) (periplasm) | 1-Acyl-sn-glycero-3-phosphoethanolamine (n-C18:1) + H2O => sn-Glycero-3-phosphoethanolamine + H+ + octadecenoate (n-C18:1) | periplasm | 3.1.1.5 | tesA | -

Subsystem: Glycerophospholipid Metabolism